Path2Models BMID000000142792: Cysteine and methionine metabolism
Organism: Chlamydia trachomatis L1/224
5 reactions and 6 genes.
The model assigns no subsystems; reactions are grouped by the KEGG pathway of their KEGG reaction, so a group may be only a fragment of its pathway. Arrows are two-way because the pipeline did not curate directions.

reaction | equation | compartment | EC | gene rule | PMID
MNXR861_i: ATP:L-aspartate 4-phosphotransferase | ATP + L-aspartate(1-) <-> 4-phosphonato-L-aspartic acid(2-) + ADP | intracellular | 2.7.2.4 | L1224_00376 or MetaCyc_GJU4_383_MONOMER or MetaCyc_GJU4_713_MONOMER | -
MNXR832_i: L-Aspartate-4-semialdehyde:NADP+ oxidoreductase (phosphorylating) | H(+) + 4-phosphonato-L-aspartic acid(2-) + NADPH <-> L-aspartate 4-semialdehyde + NADP(+) + phosphate | intracellular | 1.2.1.11 | L1224_00377 or MetaCyc_GJU4_384_MONOMER | -
MNXR3045_i: L-homoserine:NADP+ oxidoreductase | H(+) + L-aspartate 4-semialdehyde + NADPH <-> L-homoserine zwitterion + NADP(+) | intracellular | 1.1.1.3 | MetaCyc_GJU4_383_MONOMER | -
MNXR3495_i: 5-Methyltetrahydrofolate:L-homocysteine S-methyltransferase | L-methionine zwitterion + (6S)-5,6,7,8-tetrahydrofolate <-> homocysteine zwitterion + 5-methyltetrahydrofolate(2-) | intracellular | 2.1.1.13, 2.1.1.14 | - | -
MNXR31786_i: L-cysteate:2-oxoglutarate aminotransferase | 2-oxoglutarate + L-cysteate(1-) <-> 3-sulfonatopyruvate(2-) + L-glutamate | intracellular | 2.6.1.1 | MetaCyc_GJU4_672_MONOMER | -

Genes: L1224_00376, MetaCyc_GJU4_383_MONOMER, MetaCyc_GJU4_713_MONOMER, L1224_00377, MetaCyc_GJU4_384_MONOMER, MetaCyc_GJU4_672_MONOMER